Path2Models BMID000000142237: Amino sugar and nucleotide sugar metabolism
Organism: Tetrapisispora phaffii (strain ATCC 24235 / CBS 4417 / NBRC 1672 / NRRL Y-8282 / UCD 70-5)
27 reactions and 24 genes.
The model assigns no subsystems; reactions are grouped by the KEGG pathway of their KEGG reaction, so a group may be only a fragment of its pathway. Arrows are two-way because the pipeline did not curate directions.

1. UDP-glucose 4-epimerase (MNXR55998_i), EC 5.1.3.2
   UDP-D-glucose(2-) <=> UDP-alpha-D-galactose  (intracellular)
   Genes: GAL10 [TPHA_0M00660]

2. UDP-glucose:alpha-D-galactose-1-phosphate uridylyltransferase (MNXR56013_i), EC 2.7.7.12
   alpha-D-galactose 1-phosphate(2-) + UDP-D-glucose(2-) <=> alpha-D-glucose 1-phosphate(2-) + UDP-alpha-D-galactose  (intracellular)
   Genes: GAL7 [TPHA_0A04240]

3. alpha-D-Glucose 1-phosphate 1,6-phosphomutase (MNXR34277_i), EC 5.4.2.10, 5.4.2.2, 5.4.2.5, 5.4.2.6, 5.4.2.8
   alpha-D-glucose 6-phosphate(2-) <=> alpha-D-glucose 1-phosphate(2-)  (intracellular)
   Genes: TPHA0G02900 [TPHA_0G02900] or PRM15 [TPHA_0I00250]

4. UTP:alpha-D-glucose-1-phosphate uridylyltransferase (MNXR37123_i), EC 2.7.7.9
   H(+) + diphosphate(3-) + UDP-D-glucose(2-) <=> H(+) + UTP (3-) + alpha-D-glucose 1-phosphate(2-)  (intracellular)
   Genes: TPHA0C04270 [TPHA_0C04270]

5. UTP:N-acetyl-alpha-D-glucosamine-1-phosphate uridylyltransferase (MNXR5200_i), EC 2.7.7.23
   H(+) + diphosphate(3-) + UDP-N-acetyl-alpha-D-glucosamine(2-) <=> H(+) + UTP (3-) + N-acetyl-alpha-D-glucosamine 1-phosphate(2-)  (intracellular)
   Genes: QRI1 [TPHA_0C03700]

6. N-Acetyl-D-glucosamine 1-phosphate 1,6-phosphomutase (MNXR377_i), EC 5.4.2.3
   N-acetyl-D-glucosamine 6-phosphate <=> N-acetyl-alpha-D-glucosamine 1-phosphate(2-)  (intracellular)
   Genes: PCM1 [TPHA_0M00210]

7. UTP:alpha-D-galactose-1-phosphate uridylyltransferase (MNXR55540_i), EC 2.7.7.10
   H(+) + diphosphate(3-) + UDP-alpha-D-galactose <=> H(+) + UTP (3-) + alpha-D-galactose 1-phosphate(2-)  (intracellular)
   Genes: GAL7 [TPHA_0A04240]

8. ATP:D-galactose 1-phosphotransferase (MNXR32659_i), EC 2.7.1.6
   H(+) + alpha-D-galactose 1-phosphate(2-) + ADP <=> ATP + D-galactopyranose  (intracellular)
   Genes: TPHA0A04230 [TPHA_0A04230]

9. acetyl-CoA:D-glucosamine-6-phosphate N-acetyltransferase (MNXR375_i), EC 2.3.1.4
   H(+) + CoA + N-acetyl-D-glucosamine 6-phosphate <=> acetyl-CoA(4-) + 2-ammonio-2-deoxy-D-glucopyranose 6-phosphate(1-)  (intracellular)
   Genes: GNA1 [TPHA_0D00540]

10. L-glutamine:D-fructose-6-phosphate isomerase (deaminating) (MNXR37162_i), EC 2.6.1.16
   L-glutamine zwitterion + beta-D-fructofuranose 6-phosphate(2-) <=> 2-ammonio-2-deoxy-D-glucopyranose 6-phosphate(1-) + L-glutamate  (intracellular)
   Genes: TPHA0G03180 [TPHA_0G03180]

11. ATP:D-glucosamine 6-phosphotransferase (MNXR2948_i), EC 2.7.1.1, 2.7.1.59, 2.7.1.8
   H(+) + 2-ammonio-2-deoxy-D-glucopyranose 6-phosphate(1-) + ADP <=> ATP + 2-ammonio-2-deoxy-D-glucopyranose  (intracellular)
   Genes: TPHA0B04850 [TPHA_0B04850] or HXK2 [TPHA_0G03730]

12. D-glucosamine-6-phosphate aminohydrolase (ketol isomerizing) (MNXR37125_i), EC 3.5.99.6
   H2O + 2-ammonio-2-deoxy-D-glucopyranose 6-phosphate(1-) <=> NH4(+) + beta-D-fructofuranose 6-phosphate(2-)  (intracellular)
   Genes: TPHA0G03180 [TPHA_0G03180]

13. alpha-D-Glucose 6-phosphate ketol-isomerase (MNXR35757_i), EC 5.3.1.9
   beta-D-fructofuranose 6-phosphate(2-) <=> alpha-D-glucose 6-phosphate(2-)  (intracellular)
   Genes: PGI1 [TPHA_0L01710]

14. ATP:alpha-D-glucose 6-phosphotransferase (MNXR14890_i), EC 2.7.1.1, 2.7.1.2
   H(+) + alpha-D-glucose 6-phosphate(2-) + ADP <=> ATP + alpha-D-glucose  (intracellular)
   Genes: TPHA0B04850 [TPHA_0B04850] or HXK2 [TPHA_0G03730]

15. Polyphosphate:D-glucose 6-phosphotransferase (MNXR14977_i), EC 2.7.1.63
   an oligophosphate + alpha-D-glucose <=> an oligophosphate + alpha-D-glucose 6-phosphate(2-)  (intracellular)
   Genes: TPHA0B04850 [TPHA_0B04850] or HXK2 [TPHA_0G03730]

16. ATP:D-fructose 6-phosphotransferase (MNXR35952_i), EC 2.7.1.1, 2.7.1.4
   H(+) + ADP + beta-D-fructofuranose 6-phosphate(2-) <=> beta-D-fructofuranose + ATP  (intracellular)
   Genes: TPHA0B04850 [TPHA_0B04850] or HXK2 [TPHA_0G03730]

17. D-mannose-6-phosphate aldose-ketose-isomerase (MNXR35641_i), EC 5.3.1.8
   beta-D-fructofuranose 6-phosphate(2-) <=> D-mannopyranose 6-phosphate(2-)  (intracellular)
   Genes: PMI40 [TPHA_0L00750]

18. ATP:D-mannose 6-phosphotransferase (MNXR2949_i), EC 2.7.1.1, 2.7.1.7
   H(+) + D-mannopyranose 6-phosphate(2-) + ADP <=> D-mannopyranose + ATP  (intracellular)
   Genes: TPHA0B04850 [TPHA_0B04850] or HXK2 [TPHA_0G03730]

19. Protein-N(pai)-phosphohistidine:sugar N(pai)-phosphotransferase (MNXR15097_i), EC 2.7.1.69
   2 H(+) + D-mannopyranose 6-phosphate(2-) + Protein histidine <=> D-mannopyranose + Protein N(pi)-phospho-L-histidine  (intracellular)
   Genes: TPHA0B04850 [TPHA_0B04850] or HXK2 [TPHA_0G03730]

20. N-Acetyl-D-glucosamine-6-phosphate amidohydrolase (MNXR542_i), EC 3.5.1.25
   H2O + N-acetyl-D-glucosamine 6-phosphate <=> acetate + 2-ammonio-2-deoxy-D-glucopyranose 6-phosphate(1-)  (intracellular)
   Genes: GNA1 [TPHA_0D00540]

21. Chitin amidohydrolase (MNXR35708_i), EC 3.5.1.41
   H2O + chitin <=> acetate + chitosan  (intracellular)
   Genes: CDA2 [TPHA_0K01980]

22. NADH:ferricytochrome-b5 oxidoreductase (MNXR14528_i), EC 1.6.2.2
   2 ferrocytochrome b5 + NAD(+) <=> NADH(2-) + 2 ferricytochrome b5  (intracellular)
   Genes: CBR1 [TPHA_0C01210] or MCR1 [TPHA_0E02400] or AIM33 [TPHA_0I00150]

23. GTP:alpha-D-mannose-1-phosphate guanylyltransferase (MNXR3412_i), EC 2.7.7.13
   H(+) + GTP + alpha-D-mannose 1-phosphate(2-) <=> diphosphate(3-) + GDP-alpha-D-mannose  (intracellular)
   Genes: TPHA0B02325 [TPHA_0B02325]

24. GDP:D-mannose-1-phosphate guanylyltransferase (MNXR55693_i), EC 2.7.7.22
   H(+) + GDP-alpha-D-mannose + phosphate <=> H(+) + GDP(2-) + alpha-D-mannose 1-phosphate(2-)  (intracellular)
   Genes: TPHA0B02325 [TPHA_0B02325]

25. [1,4-(N-Acetyl-beta-D-glucosaminyl)]n glycanohydrolase (MNXR35709_i), EC 3.2.1.14
   H2O + chitin <=> N-acetyl-D-glucosaminide + chitin  (intracellular)
   Genes: CTS2 [TPHA_0E01720] or TPHA0K01080 [TPHA_0K01080]

26. D-Mannitol:NAD+ 2-oxidoreductase (MNXR35573_i), EC 3.2.1.14
   H2O + chitin <=> N-acetyl-D-glucosamine + chitin  (intracellular)
   Genes: CTS2 [TPHA_0E01720] or TPHA0K01080 [TPHA_0K01080]

27. UDP-N-acetyl-D-glucosamine:chitin 4-beta-N-acetylglucosaminyl-transferase (MNXR59356_i), EC 2.4.1.16
   UDP + chitin <=> UDP-N-acetyl-alpha-D-glucosamine(2-) + chitin  (intracellular)
   Genes: CHS3 [TPHA_0A04200] or TPHA0F02420 [TPHA_0F02420] or CHS2 [TPHA_0M00610]